SRR9275516.asm1 (Gibbons-Lab/2021_microbiome_course_data): Transport, Inner Membrane (part 2 of 2)
Organism: an organism or community that the file does not name
202 reactions and 94 genes.
The model file names no subsystems; reactions are grouped by the subsystem or pathway that their identifiers have in BiGG, VMH, KEGG or MetaCyc, so a group may be only a fragment of its pathway.

reaction | equation | compartment | EC | gene rule | PMID
PA141abcpp: Phosphatidate transport via ABC system (n-C14:1, periplasm) | ATP [cytosol] + H2O [cytosol] + 1,2-ditetradec-7-enoyl-sn-glycerol 3-phosphate [cytosol] → ADP [cytosol] + H+ [cytosol] + 1,2-ditetradec-7-enoyl-sn-glycerol 3-phosphate [periplasm] + Phosphate [cytosol] | several | - | k141_6_13 | -
PA160abcpp: Phosphatidate transport via ABC system (n-C16:0, periplasm) | ATP [cytosol] + H2O [cytosol] + 1,2-dihexadecanoyl-sn-glycerol 3-phosphate [cytosol] → ADP [cytosol] + H+ [cytosol] + 1,2-dihexadecanoyl-sn-glycerol 3-phosphate [periplasm] + Phosphate [cytosol] | several | - | k141_6_13 | -
PA161abcpp: Phosphatidate transport via ABC system (n-C16:1, periplasm) | ATP [cytosol] + H2O [cytosol] + 1,2-dihexadec-9-enoyl-sn-glycerol 3-phosphate [cytosol] → ADP [cytosol] + H+ [cytosol] + 1,2-dihexadec-9-enoyl-sn-glycerol 3-phosphate [periplasm] + Phosphate [cytosol] | several | - | k141_6_13 | -
PA180abcpp: Phosphatidate transport via ABC system (n-C18:0, periplasm) | ATP [cytosol] + H2O [cytosol] + 1,2-dioctadecanoyl-sn-glycerol 3-phosphate [cytosol] → ADP [cytosol] + H+ [cytosol] + 1,2-dioctadecanoyl-sn-glycerol 3-phosphate [periplasm] + Phosphate [cytosol] | several | - | k141_6_13 | -
PA181abcpp: Phosphatidate transport via ABC system (n-C18:1, periplasm) | ATP [cytosol] + H2O [cytosol] + 1,2-dioctadec-11-enoyl-sn-glycerol 3-phosphate [cytosol] → ADP [cytosol] + H+ [cytosol] + 1,2-dioctadec-11-enoyl-sn-glycerol 3-phosphate [periplasm] + Phosphate [cytosol] | several | - | k141_6_13 | -
PACt3: Phenylacetic acid transport via sodium symport MSF | Sodium [periplasm] + Phenylacetic acid [periplasm] ⇌ Sodium [cytosol] + Phenylacetic acid [cytosol] | several | - | - | -
PE120abcpp: Phosphatidylethanolamine transport via ABC system (n-C12:0, periplasm) | ATP [cytosol] + H2O [cytosol] + Phosphatidylethanolamine (didodecanoyl, n-C12:0) [cytosol] → ADP [cytosol] + H+ [cytosol] + Phosphatidylethanolamine (didodecanoyl, n-C12:0) [periplasm] + Phosphate [cytosol] | several | - | k141_6_13 | -
PE140abcpp: Phosphatidylethanolamine transport via ABC system (n-C14:0, periplasm) | ATP [cytosol] + H2O [cytosol] + Phosphatidylethanolamine (ditetradecanoyl, n-C14:0) [cytosol] → ADP [cytosol] + H+ [cytosol] + Phosphatidylethanolamine (ditetradecanoyl, n-C14:0) [periplasm] + Phosphate [cytosol] | several | - | k141_6_13 | -
PE141abcpp: Phosphatidylethanolamine transport via ABC system (n-C14:1, periplasm) | ATP [cytosol] + H2O [cytosol] + Phosphatidylethanolamine (ditetradec-7-enoyl, n-C14:1) [cytosol] → ADP [cytosol] + H+ [cytosol] + Phosphatidylethanolamine (ditetradec-7-enoyl, n-C14:1) [periplasm] + Phosphate [cytosol] | several | - | k141_6_13 | -
PE160abcpp: Phosphatidylethanolamine transport via ABC system (n-C16:0, periplasm) | ATP [cytosol] + H2O [cytosol] + Phosphatidylethanolamine (dihexadecanoyl, n-C16:0) [cytosol] → ADP [cytosol] + H+ [cytosol] + Phosphatidylethanolamine (dihexadecanoyl, n-C16:0) [periplasm] + Phosphate [cytosol] | several | - | k141_6_13 | -
PE161abcpp: Phosphatidylethanolamine transport via ABC system (n-C16:1, periplasm) | ATP [cytosol] + H2O [cytosol] + Phosphatidylethanolamine (dihexadec-9enoyl, n-C16:1) [cytosol] → ADP [cytosol] + H+ [cytosol] + Phosphatidylethanolamine (dihexadec-9enoyl, n-C16:1) [periplasm] + Phosphate [cytosol] | several | - | k141_6_13 | -
PE180abcpp: Phosphatidylethanolamine transport via ABC system (n-C18:0, periplasm) | ATP [cytosol] + H2O [cytosol] + Phosphatidylethanolamine (dioctadecanoyl, n-C18:0) [cytosol] → ADP [cytosol] + H+ [cytosol] + Phosphatidylethanolamine (dioctadecanoyl, n-C18:0) [periplasm] + Phosphate [cytosol] | several | - | k141_6_13 | -
PE181abcpp: Phosphatidylethanolamine transport via ABC system (n-C18:1, periplasm) | ATP [cytosol] + H2O [cytosol] + Phosphatidylethanolamine (dioctadec-11-enoyl, n-C18:1) [cytosol] → ADP [cytosol] + H+ [cytosol] + Phosphatidylethanolamine (dioctadec-11-enoyl, n-C18:1) [periplasm] + Phosphate [cytosol] | several | - | k141_6_13 | -
PG120abcpp: Phosphatidylglycerol transport via ABC system (n-C12:0, periplasm) | ATP [cytosol] + H2O [cytosol] + Phosphatidylglycerol (didodecanoyl, n-C12:0) [cytosol] → ADP [cytosol] + H+ [cytosol] + Phosphatidylglycerol (didodecanoyl, n-C12:0) [periplasm] + Phosphate [cytosol] | several | - | k141_6_13 | -
PG140abcpp: Phosphatidylglycerol transport via ABC system (n-C14:0, periplasm) | ATP [cytosol] + H2O [cytosol] + Phosphatidylglycerol (ditetradecanoyl, n-C14:0) [cytosol] → ADP [cytosol] + H+ [cytosol] + Phosphatidylglycerol (ditetradecanoyl, n-C14:0) [periplasm] + Phosphate [cytosol] | several | - | k141_6_13 | -
PG141abcpp: Phosphatidylglycerol transport via ABC system (n-C14:1, periplasm) | ATP [cytosol] + H2O [cytosol] + Phosphatidylglycerol (ditetradec-7-enoyl, n-C14:1) [cytosol] → ADP [cytosol] + H+ [cytosol] + Phosphatidylglycerol (ditetradec-7-enoyl, n-C14:1) [periplasm] + Phosphate [cytosol] | several | - | k141_6_13 | -
PG160abcpp: Phosphatidylglycerol transport via ABC system (n-C16:0, periplasm) | ATP [cytosol] + H2O [cytosol] + Phosphatidylglycerol (dihexadecanoyl, n-C16:0) [cytosol] → ADP [cytosol] + H+ [cytosol] + Phosphatidylglycerol (dihexadecanoyl, n-C16:0) [periplasm] + Phosphate [cytosol] | several | - | k141_6_13 | -
PG161abcpp: Phosphatidylglycerol transport via ABC system (n-C16:1, periplasm) | ATP [cytosol] + H2O [cytosol] + Phosphatidylglycerol (dihexadec-9-enoyl, n-C16:1) [cytosol] → ADP [cytosol] + H+ [cytosol] + Phosphatidylglycerol (dihexadec-9-enoyl, n-C16:1) [periplasm] + Phosphate [cytosol] | several | - | k141_6_13 | -
PG180abcpp: Phosphatidylglycerol transport via ABC system (n-C18:0, periplasm) | ATP [cytosol] + H2O [cytosol] + Phosphatidylglycerol (dioctadecanoyl, n-C18:0) [cytosol] → ADP [cytosol] + H+ [cytosol] + Phosphatidylglycerol (dioctadecanoyl, n-C18:0) [periplasm] + Phosphate [cytosol] | several | - | k141_6_13 | -
PG181abcpp: Phosphatidylglycerol transport via ABC system (n-C18:1, periplasm) | ATP [cytosol] + H2O [cytosol] + Phosphatidylglycerol (dioctadec-11-enoyl, n-C18:1) [cytosol] → ADP [cytosol] + H+ [cytosol] + Phosphatidylglycerol (dioctadec-11-enoyl, n-C18:1) [periplasm] + Phosphate [cytosol] | several | - | k141_6_13 | -
PGP120abcpp: Phosphatidylglycerophosphate transport via ABC system (n-C12:0, periplasm) | ATP [cytosol] + H2O [cytosol] + Phosphatidylglycerophosphate (didodecanoyl, n-C12:0) [cytosol] → ADP [cytosol] + H+ [cytosol] + Phosphatidylglycerophosphate (didodecanoyl, n-C12:0) [periplasm] + Phosphate [cytosol] | several | - | k141_6_13 | -
PGP140abcpp: Phosphatidylglycerophosphate transport via ABC system (n-C14:0, periplasm) | ATP [cytosol] + H2O [cytosol] + Phosphatidylglycerophosphate (ditetradecanoyl, n-C14:0) [cytosol] → ADP [cytosol] + H+ [cytosol] + Phosphatidylglycerophosphate (ditetradecanoyl, n-C14:0) [periplasm] + Phosphate [cytosol] | several | - | k141_6_13 | -
PGP141abcpp: Phosphatidylglycerophosphate transport via ABC system (n-C14:1, periplasm) | ATP [cytosol] + H2O [cytosol] + Phosphatidylglycerophosphate (ditetradec-7-enoyl, n-C14:1) [cytosol] → ADP [cytosol] + H+ [cytosol] + Phosphatidylglycerophosphate (ditetradec-7-enoyl, n-C14:1) [periplasm] + Phosphate [cytosol] | several | - | k141_6_13 | -
PGP160abcpp: Phosphatidylglycerophosphate transport via ABC system (n-C16:0, periplasm) | ATP [cytosol] + H2O [cytosol] + Phosphatidylglycerophosphate (dihexadecanoyl, n-C16:0) [cytosol] → ADP [cytosol] + H+ [cytosol] + Phosphatidylglycerophosphate (dihexadecanoyl, n-C16:0) [periplasm] + Phosphate [cytosol] | several | - | k141_6_13 | -
PGP161abcpp: Phosphatidylglycerophosphate transport via ABC system (n-C16:1, periplasm) | ATP [cytosol] + H2O [cytosol] + Phosphatidylglycerophosphate (dihexadec-9-enoyl, n-C16:1) [cytosol] → ADP [cytosol] + H+ [cytosol] + Phosphatidylglycerophosphate (dihexadec-9-enoyl, n-C16:1) [periplasm] + Phosphate [cytosol] | several | - | k141_6_13 | -
PGP180abcpp: Phosphatidylglycerophosphate transport via ABC system (n-C18:0, periplasm) | ATP [cytosol] + H2O [cytosol] + Phosphatidylglycerophosphate (dioctadecanoyl, n-C18:0) [cytosol] → ADP [cytosol] + H+ [cytosol] + Phosphatidylglycerophosphate (dioctadecanoyl, n-C18:0) [periplasm] + Phosphate [cytosol] | several | - | k141_6_13 | -
PGP181abcpp: Phosphatidylglycerophosphate transport via ABC system (n-C18:1, periplasm) | ATP [cytosol] + H2O [cytosol] + Phosphatidylglycerophosphate (dioctadec-11-enoyl, n-C18:1) [cytosol] → ADP [cytosol] + H+ [cytosol] + Phosphatidylglycerophosphate (dioctadec-11-enoyl, n-C18:1) [periplasm] + Phosphate [cytosol] | several | - | k141_6_13 | -
PPAt4pp: Na+/Propionate symporter (periplasm) | Sodium [periplasm] + Propionate (n-C3:0) [periplasm] → Sodium [cytosol] + Propionate (n-C3:0) [cytosol] | several | - | k141_22_35 | -
PROabcpp: L-proline transport via ABC system (periplasm) | ATP [cytosol] + H2O [cytosol] + L-Proline [periplasm] → ADP [cytosol] + H+ [cytosol] + Phosphate [cytosol] + L-Proline [cytosol] | several | - | k141_22_514 or k141_6_49 or (k141_22_507 and k141_22_584 and k141_22_586) or (k141_22_447 and k141_22_448 and k141_22_449 and k141_22_450 and k141_22_451) | -
PROt2rpp: L-proline reversible transport via proton symport (periplasm) | H+ [periplasm] + L-Proline [periplasm] → H+ [cytosol] + L-Proline [cytosol] | several | - | k141_22_89 | -
PROt4pp: Na+/Proline-L symporter (periplasm) | Sodium [periplasm] + L-Proline [periplasm] → Sodium [cytosol] + L-Proline [cytosol] | several | - | k141_22_35 | -
PTRCabcpp: Putrescine transport via ABC system (periplasm) | ATP [cytosol] + H2O [cytosol] + Putrescine [periplasm] → ADP [cytosol] + H+ [cytosol] + Phosphate [cytosol] + Putrescine [cytosol] | several | 3.6.3.31 | k141_13_176 or k141_17_192 or k141_20_30 or k141_21_12 or k141_22_471 or k141_22_716 | -
PTRCt2pp: Putrescine transport in via proton symport | H+ [periplasm] + Putrescine [periplasm] → H+ [cytosol] + Putrescine [cytosol] | several | - | k141_22_496 | -
QUIN2tpp: Quinate transport (periplasm) | Quinate [periplasm] ⇌ Quinate [cytosol] | several | - | - | -
QUINtpp: Quinateproton symport transport | H+ [periplasm] + Quinate [periplasm] → H+ [cytosol] + Quinate [cytosol] | several | - | k141_22_85 | -
RHA101tpp: R 3 Hydroxy acid transport diffusion C101   periplasm | 3 Hydroxy 4Z decenic acid [periplasm] ⇌ 3 Hydroxy 4Z decenic acid [cytosol] | several | - | - | -
RHA80tpp: R 3 Hydroxy acid transport diffusion C80   periplasm | 3 hydroxyoctanoic acid [periplasm] ⇌ 3 hydroxyoctanoic acid [cytosol] | several | - | - | -
RIBabcpp: D-ribose transport via ABC system (periplasm) | ATP [cytosol] + H2O [cytosol] + D-Ribose [periplasm] → ADP [cytosol] + H+ [cytosol] + Phosphate [cytosol] + D-Ribose [cytosol] | several | 3.6.3.17 | k141_13_189 or k141_22_415 or k141_22_761 | -
SALCHS4abcpp: Salmochelin S4 transport via ABC system periplasm | ATP [cytosol] + H2O [cytosol] + Salmochelin-S4 [cytosol] → ADP [cytosol] + H+ [cytosol] + Phosphate [cytosol] + Salmochelin-S4 [periplasm] | several | - | k141_6_14 | -
SERt4pp: L-serine via sodium symport (periplasm) | Sodium [periplasm] + L-Serine [periplasm] → Sodium [cytosol] + L-Serine [cytosol] | several | - | k141_22_482 | -
SKMt2pp: Shikimate transport in via proton symport (periplasm) | H+ [periplasm] + Shikimate [periplasm] → H+ [cytosol] + Shikimate [cytosol] | several | - | k141_22_85 | -
SO3abcpp: Sulfite transport via ABC system (periplasm) | ATP [cytosol] + H2O [cytosol] + Sulfite [periplasm] → ADP [cytosol] + H+ [cytosol] + Phosphate [cytosol] + Sulfite [cytosol] | several | - | k141_22_608 or (k141_17_192 and k141_6_41) | -
SUCptspp: Sucrose transport via PEP:Pyr  (periplasm) | Phosphoenolpyruvate [cytosol] + Sucrose [periplasm] → Pyruvate [cytosol] + Sucrose 6-phosphate [cytosol] | several | - | k141_22_168 | -
THRabcpp: L-threonine transport via ABC system (periplasm) | ATP [cytosol] + H2O [cytosol] + L-Threonine [periplasm] → ADP [cytosol] + H+ [cytosol] + Phosphate [cytosol] + L-Threonine [cytosol] | several | - | k141_22_448 and k141_22_449 and k141_22_450 and k141_22_451 | -
THRt4pp: L-threonine  via sodium symport (periplasm) | Sodium [periplasm] + L-Threonine [periplasm] → Sodium [cytosol] + L-Threonine [cytosol] | several | - | k141_22_482 | -
TNTtpp: Trinitrotoluene transport via diffusion  periplasm to cytosol  irreversible | 2 4 6 Trinitrotoluene [periplasm] → 2 4 6 Trinitrotoluene [cytosol] | several | - | - | -
TREptspp: Trehalose transport via PEP:Pyr PTS (periplasm) | Phosphoenolpyruvate [cytosol] + Trehalose [periplasm] → Pyruvate [cytosol] + Alpha,alpha'-Trehalose 6-phosphate [cytosol] | several | 2.7.1.69 | k141_22_168 or k141_22_367 | -
UHBZ1t_pp: UHBZ1t LPAREN pp RPAREN | 4-Hydroxybenzoate [periplasm] + H+ [periplasm] → 4-Hydroxybenzoate [cytosol] + H+ [cytosol] | several | - | k141_17_140 | -
URATEtpp: Uric acid transporter | H+ [periplasm] + Urate [periplasm] → H+ [cytosol] + Urate [cytosol] | several | - | k141_22_711 | -
URAt2pp: Uracil transport in via proton symport (periplasm) | H+ [periplasm] + Uracil [periplasm] → H+ [cytosol] + Uracil [cytosol] | several | - | k141_22_639 or k141_22_711 | -
UREAtpp: Urea transport via facilitate diffusion (periplasm) | Urea [periplasm] ⇌ Urea [cytosol] | several | - | k141_21_28 | -
XANt2pp: Xanthine transport in via proton symport (periplasm) | H+ [periplasm] + Xanthine [periplasm] → H+ [cytosol] + Xanthine [cytosol] | several | - | k141_22_639 or k141_22_711 | -
XANtpp: Xanthine reversible transport (periplasm) | Xanthine [periplasm] ⇌ Xanthine [cytosol] | several | - | - | -
XYLabcpp: D-xylose transport via ABC system (periplasm) | ATP [cytosol] + H2O [cytosol] + D-Xylose [periplasm] → ADP [cytosol] + H+ [cytosol] + Phosphate [cytosol] + D-Xylose [cytosol] | several | - | k141_13_189 | -
XYLt2pp: D-xylose transport in via proton symport (periplasm) | H+ [periplasm] + D-Xylose [periplasm] → H+ [cytosol] + D-Xylose [cytosol] | several | - | k141_11_4 or k141_17_252 or k141_6_16 | -
AI2abcpp: Autoinducer-2 ABC transporter | ATP [cytosol] + H2O [cytosol] + (2R,4S)-2-methyl-2,3,3,4-tetrahydroxytetrahydrofuran [periplasm] → ADP [cytosol] + H+ [cytosol] + (2R,4S)-2-methyl-2,3,3,4-tetrahydroxytetrahydrofuran [cytosol] + Phosphate [cytosol] | several | - | k141_22_761 | -
AI2tpp: Quorum signal AI-2 exporter | (2R,4S)-2-methyl-2,3,3,4-tetrahydroxytetrahydrofuran [cytosol] → (2R,4S)-2-methyl-2,3,3,4-tetrahydroxytetrahydrofuran [periplasm] | several | - | - | -
ARBabcpp: L-arabinose transport via ABC system (periplasm) | L-Arabinose [periplasm] + ATP [cytosol] + H2O [cytosol] → ADP [cytosol] + L-Arabinose [cytosol] + H+ [cytosol] + Phosphate [cytosol] | several | 3.6.3.17 | k141_22_761 | -
ARBt3ipp: L-arabinose transport via proton antiport (periplasm) | L-Arabinose [cytosol] + H+ [periplasm] → L-Arabinose [periplasm] + H+ [cytosol] | several | - | k141_17_200 or k141_22_591 | -
ARBt2rpp: L-arabinose transport via proton symport (periplasm) | L-Arabinose [periplasm] + H+ [periplasm] → L-Arabinose [cytosol] + H+ [cytosol] | several | - | k141_6_16 | -
ARGabcpp: L-arginine transport via ABC system (periplasm) | L-Arginine [periplasm] + ATP [cytosol] + H2O [cytosol] → ADP [cytosol] + L-Arginine [cytosol] + H+ [cytosol] + Phosphate [cytosol] | several | 3.6.3.21 | k141_22_479 or (k141_13_189 and k141_22_587) or (k141_22_479 and k141_22_582) or (k141_22_479 and k141_22_587) or (k141_22_585 and k141_22_716) or (k141_22_587 and k141_22_716) or (k141_13_189 and k141_22_478 and k141_22_506) or (k141_22_478 and k141_22_479 and k141_22_585) or (k141_22_507 and k141_22_584 and k141_22_586) or (k141_13_189 and k141_13_92 and k141_22_506 and k141_22_587) | -
ARGt3pp: L-arginine transport out via proton antiport (cytoplasm to periplasm) | L-Arginine [cytosol] + H+ [periplasm] → L-Arginine [periplasm] + H+ [cytosol] | several | - | - | -
ARGt2pp: L lysine transport in via proton symport  periplasm | L-Arginine [periplasm] + H+ [periplasm] → L-Arginine [cytosol] + H+ [cytosol] | several | - | k141_21_134 | -
CD2t4pp: Cadmium (Cd+2) transport out via proton antiport (periplasm) | Cadmium [cytosol] + H+ [periplasm] + Potassium [periplasm] → Cadmium [periplasm] + H+ [cytosol] + Potassium [cytosol] | several | - | k141_17_185 | -
NH4t4pp: Ammonium transport out via K+ antiport (periplasm) | Potassium [cytosol] + Ammonium [periplasm] → Potassium [periplasm] + Ammonium [cytosol] | several | - | k141_22_120 | -
COBALTt4pp: Cobalt transport out via proton antiporter (periplasm) | Co2+ [cytosol] + H+ [periplasm] + Potassium [periplasm] → Co2+ [periplasm] + H+ [cytosol] + Potassium [cytosol] | several | - | k141_17_185 | -
NI2t4pp: Nickel transport out via antiport (periplasm) | H+ [periplasm] + Potassium [periplasm] + Nickel [cytosol] → H+ [cytosol] + Potassium [cytosol] + Nickel [periplasm] | several | - | k141_17_185 | -
ZN2t4pp: Zinc transport out via antiport (periplasm) | H+ [periplasm] + Potassium [periplasm] + Zinc [cytosol] → H+ [cytosol] + Potassium [cytosol] + Zinc [periplasm] | several | - | k141_17_185 | -
CHLabcpp: Choline transport via ABC system (periplasm) | ATP [cytosol] + Choline [periplasm] + H2O [cytosol] → ADP [cytosol] + Choline [cytosol] + H+ [cytosol] + Phosphate [cytosol] | several | - | k141_22_471 or k141_22_776 | -
CHLt3pp: Choline transport via proton antiport (periplasm) | Choline [cytosol] + H+ [periplasm] → Choline [periplasm] + H+ [cytosol] | several | - | - | -
CRNDabcpp: D-carnitine transport via ABC system (periplasm) | ATP [cytosol] + D-Carnitine [periplasm] + H2O [cytosol] → ADP [cytosol] + D-Carnitine [cytosol] + H+ [cytosol] + Phosphate [cytosol] | several | - | k141_6_49 | -
CRNt8pp: L-carnitine/D-carnitine antiporter (periplasm) | D-Carnitine [cytosol] + L-Carnitine [periplasm] → D-Carnitine [periplasm] + L-Carnitine [cytosol] | several | - | - | -
CRO4abcpp: Chromate transport via ABC system (periplasm) | ATP [cytosol] + Chromate [periplasm] + H2O [cytosol] → ADP [cytosol] + Chromate [cytosol] + H+ [cytosol] + Phosphate [cytosol] | several | - | k141_22_608 or (k141_17_192 and k141_6_41) | -
CRO4t3pp: Chromate transport out via proton antiport (cytoplasm to periplasm) | Chromate [cytosol] + H+ [periplasm] → Chromate [periplasm] + H+ [cytosol] | several | - | - | -
CYSabc2pp: L-cysteine export via ABC system (cytoplasm to periplasm) | ATP [cytosol] + L-Cysteine [cytosol] + H2O [cytosol] → ADP [cytosol] + L-Cysteine [periplasm] + H+ [cytosol] + Phosphate [cytosol] | several | 3.6.3.21 | k141_21_145 or k141_22_99 or (k141_11_7 and k141_21_145) | -
CYSabcpp: L-cysteine uptake via ABC system (periplasm) | ATP [cytosol] + L-Cysteine [periplasm] + H2O [cytosol] → ADP [cytosol] + L-Cysteine [cytosol] + H+ [cytosol] + Phosphate [cytosol] | several | 3.6.3.21 | (k141_22_508 and k141_22_582) or (k141_22_508 and k141_22_509 and k141_22_582) | -
DARBt2rpp: D-arabinose transport via proton symport (periplasm) | D Arabinose [periplasm] + H+ [periplasm] → D Arabinose [cytosol] + H+ [cytosol] | several | - | k141_6_16 | -
DARBt3ipp: D-arabinose transport via proton antiport (periplasm) | D Arabinose [cytosol] + H+ [periplasm] → D Arabinose [periplasm] + H+ [cytosol] | several | - | - | -
GLYBabcpp: Glycine betaine transport via ABC system (periplasm) | ATP [cytosol] + Glycine betaine [periplasm] + H2O [cytosol] → ADP [cytosol] + Glycine betaine [cytosol] + H+ [cytosol] + Phosphate [cytosol] | several | - | k141_22_471 or k141_22_776 | -
GLYBt3pp: Glycine betaine transport via proton antiport (periplasm) | Glycine betaine [cytosol] + H+ [periplasm] → Glycine betaine [periplasm] + H+ [cytosol] | several | - | - | -
GLYt2pp: Glycine transport in via proton symport (periplasm) | Glycine [periplasm] + H+ [periplasm] → Glycine [cytosol] + H+ [cytosol] | several | - | k141_22_93 | -
GLYtpp: Glycine transport via facillitated diffusion | Glycine [cytosol] ⇌ Glycine [periplasm] | several | - | k141_21_28 | -
GTHRDabc2pp: Glutathione export via ABC system (cytoplasm to periplasm) | ATP [cytosol] + Reduced glutathione [cytosol] + H2O [cytosol] → ADP [cytosol] + Reduced glutathione [periplasm] + H+ [cytosol] + Phosphate [cytosol] | several | - | k141_21_145 or k141_22_99 or k141_6_13 or (k141_11_7 and k141_21_145) | -
GTHRDabcpp: Reduced glutathione via ABC system (periplasm) | ATP [cytosol] + Reduced glutathione [periplasm] + H2O [cytosol] → ADP [cytosol] + Reduced glutathione [cytosol] + H+ [cytosol] + Phosphate [cytosol] | several | - | (k141_17_129 and k141_17_130 and k141_17_161) or (k141_17_129 and k141_17_130 and k141_17_131 and k141_17_161) or (k141_17_129 and k141_17_130 and k141_17_161 and k141_21_53) | -
LCTSt3ipp: Lactose transport via proton aniport (periplasm) | H+ [periplasm] + Lactose [cytosol] → H+ [cytosol] + Lactose [periplasm] | several | - | k141_17_200 or k141_22_591 | -
LCTStpp: Lactose transport via proton symport (periplasm) | H+ [periplasm] + Lactose [periplasm] → H+ [cytosol] + Lactose [cytosol] | several | - | k141_17_243 | -
MELIBt2pp: Melibiose transport in via symport (periplasm) | H+ [periplasm] + Melibiose [periplasm] → H+ [cytosol] + Melibiose [cytosol] | several | - | k141_11_4 | -
MELIBt3ipp: Melibiose transport in via antiport (periplasm) | H+ [periplasm] + Melibiose [cytosol] → H+ [cytosol] + Melibiose [periplasm] | several | - | k141_17_200 or k141_22_591 | -
MN2tipp: Manganese transport in via permease (no H+) | Manganese [cytosol] → Manganese [periplasm] | several | - | k141_21_57 | -
MNt2pp: Manganese (Mn+2) transport in via proton symport (periplasm) | H+ [periplasm] + Manganese [periplasm] → H+ [cytosol] + Manganese [cytosol] | several | - | k141_21_156 or k141_22_212 | -
PHEME2abcpp: Protoheme transport via ABC system  periplasm to cytosol | ATP [cytosol] + H2O [cytosol] + Protoheme [periplasm] → ADP [cytosol] + H+ [cytosol] + Protoheme [cytosol] + Phosphate [cytosol] | several | - | k141_22_761 | -
PHEMEabcpp: Protoheme transport via ABC system (periplasm) | ATP [cytosol] + H2O [cytosol] + Protoheme [cytosol] → ADP [cytosol] + H+ [cytosol] + Protoheme [periplasm] + Phosphate [cytosol] | several | 3.6.3.41 | - | -
PHEt2rpp: L-phenylalanine reversible transport via proton symport (periplasm) | H+ [periplasm] + L-Phenylalanine [periplasm] → H+ [cytosol] + L-Phenylalanine [cytosol] | several | - | k141_22_68 or k141_22_89 | -
PHEtipp: L-phenylalanine transport out (periplasm) | L-Phenylalanine [cytosol] → L-Phenylalanine [periplasm] | several | - | k141_22_68 | -
SPMDabcpp: Spermidine transport via ABC system (periplasm) | ATP [cytosol] + H2O [cytosol] + Spermidine [periplasm] → ADP [cytosol] + H+ [cytosol] + Phosphate [cytosol] + Spermidine [cytosol] | several | 3.6.3.31 | k141_20_30 or k141_22_471 or k141_22_716 | -
SPMDt3pp: Spermidine transport out via proton antiport (periplasm) | H+ [periplasm] + Spermidine [cytosol] → H+ [cytosol] + Spermidine [periplasm] | several | - | - | -
TRPt2rpp: L-tryptophan reversible transport via proton symport (periplasm) | H+ [periplasm] + L-Tryptophan [periplasm] → H+ [cytosol] + L-Tryptophan [cytosol] | several | - | k141_22_68 or k141_22_89 | -
TRPtipp: L-tryptophan transport out (periplasm) | L-Tryptophan [cytosol] → L-Tryptophan [periplasm] | several | - | k141_22_68 | -
TYRt2rpp: L-tyrosine reversible transport via proton symport (periplasm) | H+ [periplasm] + L-Tyrosine [periplasm] → H+ [cytosol] + L-Tyrosine [cytosol] | several | - | k141_22_68 or k141_22_89 | -
TYRtipp: L-tyrosine transport out (periplasm) | L-Tyrosine [cytosol] → L-Tyrosine [periplasm] | several | - | k141_22_68 | -
VALabcpp: L-valine transport via ABC system (periplasm) | ATP [cytosol] + H2O [cytosol] + L-Valine [periplasm] → ADP [cytosol] + H+ [cytosol] + Phosphate [cytosol] + L-Valine [cytosol] | several | - | (k141_22_507 and k141_22_584 and k141_22_586) or (k141_22_448 and k141_22_449 and k141_22_450 and k141_22_451) | -
VALt3pp: L-valine transport out via proton antiport (periplasm) | H+ [periplasm] + L-Valine [cytosol] → H+ [cytosol] + L-Valine [periplasm] | several | - | - | -